RAW264_7_without metabolites (mabouelkheirdepauw/modelwithoutmetabolites): Fatty acid oxidation
Organism: Mus musculus
24 reactions and 9 genes.

reaction | equation | compartment | EC | gene rule | PMID
Beta oxidation of long chain fatty acid | 6 CoA + 6 FAD + 6 H2O + 6 NAD+ + Tetradecanoyl-CoA (n-C14:0CoA) -> 7 Acetyl-CoA + 6 FADH2 + 6 H+ + 6 NADH | mitochondrion | - | (Acads) or (Acadm) | -
Beta oxidation  fatty acid | 4 CoA + 3 FAD + 4 H2O + Hexadecenoyl-CoA (n-C16:1CoA) + 4 NAD+ -> 4 Acetyl-CoA + 3 FADH2 + 4 H+ + 4 NADH + Octanoyl-CoA (n-C8:0CoA) | mitochondrion | - | (Acads) or (Acadm) | -
Beta oxidation of med/long chain fatty acid | 3 CoA + 3 FAD + 3 H2O + 3 NAD+ + Octanoyl-CoA (n-C8:0CoA) -> 4 Acetyl-CoA + 3 FADH2 + 3 H+ + 3 NADH | mitochondrion | - | (Acads) or (Acadm) | -
Beta oxidation of long chain fatty acid | CoA + H2O + NAD+ + O2 + Stearoyl-CoA (n-C18:0CoA) -> Acetyl-CoA + Hydrogen peroxide + H+ + NADH + Palmitoyl-CoA (n-C16:0CoA) | peroxisome | - | (Acox1 and Hsd17b4 and Acaa1a) or (Acox1 and Acaa1a and Ehhadh) or (Acaa1a and Acox1 and Ehhadh) or (Hsd17b4 and Acaa1a and Acox1) | -
Beta oxidation of long chain fatty acid | 4 CoA + 4 H2O + 4 NAD+ + 4 O2 + Palmitoyl-CoA (n-C16:0CoA) -> 4 Acetyl-CoA + 4 Hydrogen peroxide + 4 H+ + 4 NADH + Octanoyl-CoA (n-C8:0CoA) | peroxisome | - | (Acox1 and Hsd17b4 and Acaa1a) or (Acox1 and Acaa1a and Ehhadh) or (Acaa1a and Acox1 and Ehhadh) or (Hsd17b4 and Acaa1a and Acox1) | -
Beta oxidation  fatty acid | 5 CoA + 4 FAD + 5 H2O + 5 NAD+ + trans-Octadec-2-enoyl-CoA -> 5 Acetyl-CoA + 4 FADH2 + 5 H+ + 5 NADH + Octanoyl-CoA (n-C8:0CoA) | mitochondrion | - | (Acads) or (Acadm) | -
Beta oxidation  fatty acid | 5 CoA + 4 FAD + 5 H2O + 5 NAD+ + vaccenyl coenzyme A -> 5 Acetyl-CoA + 4 FADH2 + 5 H+ + 5 NADH + Octanoyl-CoA (n-C8:0CoA) | mitochondrion | - | (Acads) or (Acadm) | -
Beta oxidation  fatty acid | 5 CoA + 4 FAD + 5 H2O + 5 NAD+ + Octadecenoyl-CoA (n-C18:1CoA) -> 5 Acetyl-CoA + 4 FADH2 + 5 H+ + 5 NADH + Octanoyl-CoA (n-C8:0CoA) | mitochondrion | - | (Acadm) or (Acads) | -
Beta oxidation of fatty acid | 5 CoA + 3 FAD + 5 H2O + linoelaidyl coenzyme A + 5 NAD+ -> 5 Acetyl-CoA + 3 FADH2 + 5 H+ + 5 NADH + Octanoyl-CoA (n-C8:0CoA) | mitochondrion | - | (Acadm) or (Acads) | -
Beta oxidation of long chain fatty acid | arachidyl coenzyme A + CoA + FAD + H2O + NAD+ -> Acetyl-CoA + FADH2 + H+ + NADH + Stearoyl-CoA (n-C18:0CoA) | mitochondrion | - | (Acads) or (Acadm) | -
Beta oxidation of long chain fatty acid | CoA + FAD + H2O + NAD+ + Stearoyl-CoA (n-C18:0CoA) -> Acetyl-CoA + FADH2 + H+ + NADH + Palmitoyl-CoA (n-C16:0CoA) | mitochondrion | - | (Acadm) or (Acadm) or (Acads) or (Acads) | -
Beta oxidation of long chain fatty acid | 7 CoA + 7 FAD + 7 H2O + 7 NAD+ + Palmitoyl-CoA (n-C16:0CoA) -> 8 Acetyl-CoA + 7 FADH2 + 7 H+ + 7 NADH | mitochondrion | - | (Acadm) or (Acads) | -
Beta oxidation of long chain fatty acid | 4 CoA + 4 FAD + 4 H2O + 4 NAD+ + Palmitoyl-CoA (n-C16:0CoA) -> 4 Acetyl-CoA + 4 FADH2 + 4 H+ + 4 NADH + Octanoyl-CoA (n-C8:0CoA) | mitochondrion | - | (Acads) or (Acadm) | -
Beta oxidation of long chain fatty acid | C20:4-CoA + 9 CoA + 5 FAD + 9 H2O + 9 NAD+ -> 10 Acetyl-CoA + 5 FADH2 + 9 H+ + 9 NADH | mitochondrion | - | (Acads) or (Acads) or (Acadm) or (Acadm) | -
Beta oxidation of long chain fatty acid | adrenyl coenzyme A + CoA + H2O + NAD+ + O2 -> Acetyl-CoA + C20:4-CoA + Hydrogen peroxide + H+ + NADH | peroxisome | - | (Hsd17b4 and Acaa1a and Acox1) or (Acox1 and Acaa1a and Ehhadh) or (Acaa1a and Acox1 and Ehhadh) or (Acox1 and Hsd17b4 and Acaa1a) | -
Beta oxidation of fatty acid | 2 CoA + docosa-4;7;10;13;16-pentaenoyl coenzyme A + 2 H2O + 2 NAD+ -> 2 Acetyl-CoA + 2 H+ + gamma-linolenoyl-CoA + 2 NADH | mitochondrion | - | (Acadm) or (Acads) | -
Beta oxidation of fatty acid | 5 CoA + 5 H2O + gamma-linolenoyl-CoA + 5 NAD+ + 2 O2 -> 5 Acetyl-CoA + 2 Hydrogen peroxide + 5 H+ + 5 NADH + Octanoyl-CoA (n-C8:0CoA) | mitochondrion | - | (Acadm) or (Acads) | -
Beta oxidation of long chain fatty acid | CoA + docosa-4;7;10;13;16-pentaenoyl coenzyme A + H2O + NAD+ + O2 -> Acetyl-CoA + Hydrogen peroxide + H+ + NADH + timnodonyl coenzyme A | peroxisome | - | (Acox1 and Hsd17b4 and Acaa1a) or (Acaa1a and Acox1 and Ehhadh) or (Acox1 and Acaa1a and Ehhadh) or (Hsd17b4 and Acaa1a and Acox1) | -
Beta oxidation of long chain fatty acid | cervonyl coenzyme A + 10 CoA + 4 FAD + 10 H2O + 10 NAD+ -> 11 Acetyl-CoA + 4 FADH2 + 10 H+ + 10 NADH | mitochondrion | - | (Acads) or (Acadm) | -
Beta oxidation of long chain fatty acid | cervonyl coenzyme A + CoA + H2O + NAD+ -> Acetyl-CoA + H+ + NADH + timnodonyl coenzyme A | peroxisome | - | (Hsd17b4 and Acaa1a and Acox1) or (Acox1 and Hsd17b4 and Acaa1a) or (Acaa1a and Acox1 and Ehhadh) or (Acox1 and Acaa1a and Ehhadh) | -
Beta oxidation of long chain fatty acid | 2 CoA + 2 H2O + lignocericyl coenzyme A + 2 NAD+ + 2 O2 -> 2 Acetyl-CoA + arachidyl coenzyme A + 2 Hydrogen peroxide + 2 H+ + 2 NADH | peroxisome | - | (Acox1 and Hsd17b4 and Acaa1a) or (Acaa1a and Acox1 and Ehhadh) or (Acox1 and Acaa1a and Ehhadh) or (Hsd17b4 and Acaa1a and Acox1) | -
Beta oxidation of long chain fatty acid | 3 CoA + 3 H2O + 3 NAD+ + nervonyl coenzyme A + 3 O2 -> 3 Acetyl-CoA + 3 Hydrogen peroxide + 3 H+ + 3 NADH + Octadecenoyl-CoA (n-C18:1CoA) | peroxisome | - | (Hsd17b4 and Acaa1a and Acox1) or (Acox1 and Acaa1a and Ehhadh) or (Acox1 and Hsd17b4 and Acaa1a) or (Acaa1a and Acox1 and Ehhadh) | -
Electron transfer flavoprotein | Electron transfer flavoprotein oxidized + FADH2 -> Electron transfer flavoprotein reduced + FAD | mitochondrion | - | (Etfb) and (Etfa) or (Etfb) and (Etfa) | -
Electron transfer flavoprotein-ubiquinone oxidoreductase | Electron transfer flavoprotein reduced + Ubiquinone-10 -> Electron transfer flavoprotein oxidized + Ubiquinol-10 | mitochondrion | - | Etfdh | -